One subsystem of Marinobacter-adhaerens-HP15-LB (27410/course-materials), a genome-scale metabolic model of Marinobacter adhaerens HP15: 3 reactions and 12 genes.
The model file names no subsystems; reactions are grouped by the subsystem or pathway that their identifiers have in BiGG, VMH, KEGG or MetaCyc, so a group may be only a fragment of its pathway.

reaction | equation | compartment | EC | gene rule | PMID
L-arginine transport via ABC system | ATP [cytosol] + H2O [cytosol] + L-Arginine [extracellular space] → ADP [cytosol] + L-Arginine [cytosol] + H+ [cytosol] + Phosphate [cytosol] | several | 3.6.3.21 | (KQ249_RS11270 and KQ249_RS07340) or (KQ249_RS19250 and KQ249_RS19260) | -
L-lysine transport via ABC system | ATP [cytosol] + H2O [cytosol] + L-Lysine [extracellular space] → ADP [cytosol] + H+ [cytosol] + L-Lysine [cytosol] + Phosphate [cytosol] | several | 3.6.3.21 | KQ249_RS19250 and KQ249_RS19260 | -
L-threonine transport via ABC system | ATP [cytosol] + H2O [cytosol] + L-Threonine [extracellular space] → ADP [cytosol] + H+ [cytosol] + Phosphate [cytosol] + L-Threonine [cytosol] | several | - | (KQ249_RS19390 and livH and livG and KQ249_RS03715) or (KQ249_RS08775 and KQ249_RS09600 and KQ249_RS03720 and KQ249_RS08780) | -

Subsystem: ATP-driven transport